fluoroacetate and fluorothreonine biosynthesis in an organism or community that the file does not name
Subsystem of C_beijerinckii_13821 (DriesClose/Validation-PaRMMoSaHN), a genome-scale metabolic model of an organism or community that the file does not name. It holds 12 reactions and 7 genes.

1. Adenosine:phosphate alpha-D-ribosyltransferase, EC 2.4.2.1
   Phosphate + Adenosine <=> Adenine + Ribose 1-phosphate  (cytosol)
   Genes: EGBHEG_00205 or EGBHEG_10585 or EGBHEG_10700 or EGBHEG_16100
   KEGG R01561; MetaNetX MNXR103343

2. Deoxyadenosine:orthophosphate ribosyltransferase, EC 2.4.2.1
   Phosphate + Deoxyadenosine <=> Adenine + deoxyribose-1-phosphate  (cytosol)
   Genes: EGBHEG_00205 or EGBHEG_10585 or EGBHEG_10700 or EGBHEG_16100
   KEGG R02557; MetaNetX MNXR103344

3. Deoxyguanosine:orthophosphate ribosyltransferase, EC 2.4.2.1
   Phosphate + Deoxyguanosine <=> Guanine + deoxyribose-1-phosphate  (cytosol)
   Genes: EGBHEG_00205 or EGBHEG_10585 or EGBHEG_10700 or EGBHEG_16100
   KEGG R01969; MetaNetX MNXR103346

4. guanosine:phosphate alpha-D-ribosyltransferase, EC 2.4.2.1
   Phosphate + Guanosine <=> Ribose 1-phosphate + Guanine  (cytosol)
   Genes: EGBHEG_00205 or EGBHEG_10585 or EGBHEG_10700 or EGBHEG_16100
   KEGG R02147; MetaNetX MNXR103345

5. inosine:phosphate alpha-D-ribosyltransferase, EC 2.4.2.1
   Phosphate + Inosine <=> Ribose 1-phosphate + HYXN  (cytosol)
   Genes: EGBHEG_00205 or EGBHEG_10585 or EGBHEG_10700 or EGBHEG_16100
   KEGG R01863; MetaNetX MNXR103347

6. Deoxyinosine:orthophosphate ribosyltransferase, EC 2.4.2.1
   Phosphate + Deoxyinosine <=> HYXN + deoxyribose-1-phosphate  (cytosol)
   Genes: EGBHEG_00205 or EGBHEG_10585 or EGBHEG_10700 or EGBHEG_16100
   KEGG R02748; MetaNetX MNXR103348

7. deoxyuridine:orthophosphate 2-deoxy-D-ribosyltransferase, EC 2.4.2.1
   Phosphate + Deoxyuridine <=> Uracil + deoxyribose-1-phosphate  (cytosol)
   Genes: EGBHEG_00205 or EGBHEG_10585 or EGBHEG_10700 or EGBHEG_16100
   KEGG R02484; MetaNetX MNXR97818

8. purine-nucleoside:phosphate ribosyltransferase, EC 2.4.2.1
   Phosphate + Nebularine <=> Ribose 1-phosphate + Purine  (cytosol)
   Genes: EGBHEG_00205 or EGBHEG_10585 or EGBHEG_10700 or EGBHEG_16100
   KEGG R08368; MetaNetX MNXR103350

9. N-Ribosylnicotinamide:orthophosphate ribosyltransferase, EC 2.4.2.1
   Phosphate + N-Ribosylnicotinamide => H+ + Nicotinamide + Ribose 1-phosphate  (cytosol)
   Genes: EGBHEG_00205 or EGBHEG_10585 or EGBHEG_10700 or EGBHEG_16100
   KEGG R02294; MetaNetX MNXR103048

10. Nicotinate D-ribonucleoside:orthophosphate ribosyltransferase, EC 2.4.2.1
   Phosphate + Nicotinate D-ribonucleoside => H+ + Ribose 1-phosphate + Niacin  (cytosol)
   Genes: EGBHEG_00205 or EGBHEG_10585 or EGBHEG_10700 or EGBHEG_16100
   KEGG R02295; MetaNetX MNXR102011

11. Xanthosine:orthophosphate ribosyltransferase, EC 2.4.2.1
   Phosphate + Xanthosine => Ribose 1-phosphate + XAN  (cytosol)
   Genes: EGBHEG_00205 or EGBHEG_10585 or EGBHEG_10700 or EGBHEG_16100
   KEGG R02297; MetaNetX MNXR103349

12. fluoroacetaldehyde:NAD+ oxidoreductase, EC 1.2.1.69
   H2O + NAD + Fluoroacetaldehyde <=> 2 H+ + NADH + HFA  (cytosol)
   Genes: EGBHEG_04120 or EGBHEG_26430 or EGBHEG_26450
   KEGG R07156; MetaNetX MNXR110855

Genes: EGBHEG_00205, EGBHEG_10585, EGBHEG_10700, EGBHEG_16100, EGBHEG_04120, EGBHEG_26430, EGBHEG_26450